A KEGG organism pathway
Organism: Streptomyces griseoincarnatus (Prokaryotes > Bacteria > Actinomycetota > Streptomyces) (part 6 of 8)
The steps and any description are KEGG's general ones. This genome's genes are matched to them by orthology.

## Further reactions
3-Oxopropanoate <=> beta-Alanine. beta-Alanine + 2-Oxoglutarate <=> 3-Oxopropanoate + L-Glutamate (R00908, EC 2.6.1.19, 2.6.1.55). Catalysed by 4-aminobutyrate aminotransferase: UBV09_28205; 4-aminobutyrate aminotransferase / (S)-3-amino-2-methylpropionate transaminase / 5-aminovalerate transaminase: gabT; taurine---2-oxoglutarate transaminase: UBV09_17935.
Propanoyl-CoA <=> Propanoyl phosphate. Propanoyl-CoA + Orthophosphate <=> Propanoyl phosphate + CoA (R00921, EC 2.3.1.8). Catalysed by phosphate acetyltransferase: pta.
Methylmalonate <=> (R)-Methylmalonyl-CoA. Methylmalonate + CoA + ATP <=> (R)-Methylmalonyl-CoA + AMP + Diphosphate (R03383, EC 6.2.1.-). Catalysed by malonyl-CoA/methylmalonyl-CoA synthetase: UBV09_10515.
Propanoyl-CoA <=> 2-Methylacetoacetyl-CoA. Propanoyl-CoA + Acetyl-CoA <=> CoA + 2-Methylacetoacetyl-CoA (R00927, EC 2.3.1.16). Catalysed by acetyl-CoA acyltransferase: UBV09_04805, UBV09_26590.
Propanoyl-CoA <=> Enzyme N6-(S-propyldihydrolipoyl)lysine. Propanoyl-CoA + Enzyme N6-(dihydrolipoyl)lysine <=> CoA + Enzyme N6-(S-propyldihydrolipoyl)lysine (R10998, EC 2.3.1.168). Catalysed by 2-oxoisovalerate dehydrogenase E2 component (dihydrolipoyl transacylase): UBV09_17145, UBV09_17210.
2,5-Dichloro-4-oxohex-2-enedioate <=> 2,5-Dichloro-carboxymethylenebut-2-en-4-olide. 2,5-Dichloro-carboxymethylenebut-2-en-4-olide + H2O <=> 2,5-Dichloro-4-oxohex-2-enedioate (R06835, EC 3.1.1.45). Catalysed by carboxymethylenebutenolidase: UBV09_02650.
L-Glutamate <=> L-Glutamine. L-Glutamine + H2O <=> L-Glutamate + Ammonia (R00256, EC 3.5.1.2, 6.3.5.5). Catalysed by glutaminase: UBV09_01940; carbamoyl-phosphate synthase large subunit: carB; carbamoyl-phosphate synthase small subunit: carA; phosphoribosylformylglycinamidine synthase subunit PurQ / glutaminase: purQ.
L-Glutamate <=> D-Glutamate (R00260, EC 5.1.1.3). Catalysed by glutamate racemase: UBV09_03645.
2-Oxoglutarate <=> L-Glutamate. 2 L-Glutamate + NADP+ <=> L-Glutamine + 2-Oxoglutarate + NADPH + H+ (R00114, EC 1.4.1.13). Catalysed by glutamate synthase (NADPH) large chain: gltB; glutamate synthase (NADPH) small chain: UBV09_08195, UBV09_08440.
L-Glutamate <=> (S)-1-Pyrroline-5-carboxylate. (S)-1-Pyrroline-5-carboxylate + NAD+ + 2 H2O <=> L-Glutamate + NADH + H+ (R00707, EC 1.2.1.88). Catalysed by 1-pyrroline-5-carboxylate dehydrogenase: pruA.
2-Oxoglutarate <=> L-Glutamate. L-Glutamate + NAD+ + H2O <=> 2-Oxoglutarate + Ammonia + NADH + H+ (R00243, EC 1.4.1.2, 1.4.1.3). Catalysed by glutamate dehydrogenase (NAD(P)+): UBV09_09730; glutamate dehydrogenase: UBV09_13200.
Glycine + 2-Oxoglutarate <=> Glyoxylate + L-Glutamate. Glycine + H2O + Oxygen <=> Glyoxylate + Ammonia + Hydrogen peroxide (R00366, EC 1.4.3.3). Catalysed by D-amino-acid oxidase: UBV09_29625.
Glyoxylate <=> 2-Hydroxy-3-oxopropanoate. 2 Glyoxylate <=> 2-Hydroxy-3-oxopropanoate + CO2 (R00013, EC 4.1.1.47). Catalysed by tartronate-semialdehyde synthase: gcl (UBV09_27420).
(4R)-4-Hydroxy-2-oxoglutarate <=> L-erythro-4-Hydroxyglutamate. L-erythro-4-Hydroxyglutamate + 2-Oxoglutarate <=> (4R)-4-Hydroxy-2-oxoglutarate + L-Glutamate (R05052, EC 2.6.1.1). Catalysed by aspartate aminotransferase: UBV09_09740, UBV09_19960.
L-erythro-4-Hydroxyglutamate <=> L-1-Pyrroline-3-hydroxy-5-carboxylate. L-1-Pyrroline-3-hydroxy-5-carboxylate + NAD+ + 2 H2O <=> L-erythro-4-Hydroxyglutamate + NADH + H+ (R04444, EC 1.2.1.88). Catalysed by 1-pyrroline-5-carboxylate dehydrogenase: pruA.
L-erythro-4-Hydroxyglutamate <=> L-1-Pyrroline-3-hydroxy-5-carboxylate. L-1-Pyrroline-3-hydroxy-5-carboxylate + NADP+ + 2 H2O <=> L-erythro-4-Hydroxyglutamate + NADPH + H+ (R04445, EC 1.2.1.88). Catalysed by 1-pyrroline-5-carboxylate dehydrogenase: pruA.
L-erythro-4-Hydroxyglutamate <=> L-4-Hydroxyglutamate semialdehyde. L-erythro-4-Hydroxyglutamate + NADH + H+ <=> L-4-Hydroxyglutamate semialdehyde + NAD+ + H2O (R05051, EC 1.2.1.88). Catalysed by 1-pyrroline-5-carboxylate dehydrogenase: pruA.
Glyoxylate <=> Glycolate. Glycolate + Acceptor <=> Glyoxylate + Reduced acceptor (R00476, EC 1.1.99.14). Catalysed by glycolate dehydrogenase FAD-linked subunit: UBV09_12840.
Hydroxypyruvate <=> 2-Hydroxy-3-oxopropanoate (R01394, EC 5.3.1.22). Catalysed by hydroxypyruvate isomerase: UBV09_27445.
Glycine <=> L-2-Amino-3-oxobutanoic acid. Acetyl-CoA + Glycine <=> CoA + L-2-Amino-3-oxobutanoic acid (R00371, EC 2.3.1.29). Catalysed by glycine C-acetyltransferase: UBV09_29840.
Glycine <=> L-Threonine. L-Threonine <=> Glycine + Acetaldehyde (R00751, EC 4.1.2.48). Catalysed by threonine aldolase: UBV09_03950.
L-Threonine <=> L-2-Amino-3-oxobutanoic acid. L-Threonine + NAD+ <=> L-2-Amino-3-oxobutanoic acid + NADH + H+ (R01465, EC 1.1.1.103). Catalysed by threonine 3-dehydrogenase: tdh (UBV09_29835).
(S)-Lactate <=> Acetate. (S)-Lactate + Oxygen <=> Acetate + CO2 + H2O (R00319, EC 1.13.12.4). Catalysed by lactate 2-monooxygenase: UBV09_31360.
Acetate <=> Acetyl adenylate. ATP + Acetate <=> Diphosphate + Acetyl adenylate (R00316, EC 6.2.1.1). Catalysed by acetyl-CoA synthetase: acs, UBV09_27400.
Acetyl adenylate <=> Acetyl-CoA. Acetyl adenylate + CoA <=> AMP + Acetyl-CoA (R00236, EC 6.2.1.1). Catalysed by acetyl-CoA synthetase: acs, UBV09_27400.
Acetaldehyde <=> Acetate. Acetaldehyde + NAD+ + H2O <=> Acetate + NADH + H+ (R00710, EC 1.2.1.3). Catalysed by aldehyde dehydrogenase (NAD+): UBV09_06810, UBV09_18540, UBV09_21270.
Acetyl phosphate <=> Acetate. Acetyl phosphate + H2O <=> Acetate + Orthophosphate (R00317, EC 3.6.1.7). Catalysed by acylphosphatase: UBV09_24395.
Pyruvate <=> Acetyl-CoA. Acetyl-CoA + Formate <=> CoA + Pyruvate (R00212, EC 2.3.1.54). Catalysed by formate C-acetyltransferase: pflB (UBV09_01665).
Pyruvate <=> (R)-Lactate. (R)-Lactate + NAD+ <=> Pyruvate + NADH + H+ (R00704, EC 1.1.1.28). Catalysed by D-lactate dehydrogenase: UBV09_08915.
Pyruvate <=> L-Cysteine. L-Cysteine + H2O <=> Hydrogen sulfide + Pyruvate + Ammonia (R00782, EC 4.4.1.1, 4.4.1.13). Catalysed by cystathionine gamma-lyase: UBV09_16675; cysteine-S-conjugate beta-lyase: UBV09_31530.
L-Cystine <=> Thiocysteine. L-Cystine + H2O <=> Pyruvate + Ammonia + Thiocysteine (R02408, EC 4.4.1.1, 4.4.1.13). Catalysed by cystathionine gamma-lyase: UBV09_16675; cysteine-S-conjugate beta-lyase: UBV09_31530.
L-Cysteate <=> 3-Sulfopyruvate. L-Cysteate + 2-Oxoglutarate <=> 3-Sulfopyruvate + L-Glutamate (R02433, EC 2.6.1.1). Catalysed by aspartate aminotransferase: UBV09_09740, UBV09_19960.
D-Alanine <=> D-Alanyl-D-alanine. ATP + 2 D-Alanine <=> ADP + Orthophosphate + D-Alanyl-D-alanine (R01150, EC 6.3.2.4). Catalysed by D-alanine-D-alanine ligase: UBV09_24305.
Pyruvate <=> Mercaptopyruvate. Mercaptopyruvate + Thioredoxin <=> Hydrogen sulfide + Pyruvate + Thioredoxin disulfide (R03105, EC 2.8.1.2). Catalysed by thiosulfate/3-mercaptopyruvate sulfurtransferase: UBV09_15610, UBV09_25450.
Pyruvate <=> Acetate. Pyruvate + Ubiquinone + H2O <=> Acetate + Ubiquinol + CO2 (R03145, EC 1.2.5.1). Catalysed by pyruvate dehydrogenase (quinone): UBV09_27255, UBV09_27900.
3-Sulfinylpyruvate <=> 3-Sulfino-L-alanine. 3-Sulfino-L-alanine + 2-Oxoglutarate <=> 3-Sulfinylpyruvate + L-Glutamate (R02619, EC 2.6.1.1). Catalysed by aspartate aminotransferase: UBV09_09740, UBV09_19960.
L-Cysteine + [Enzyme]-cysteine <=> [Enzyme]-S-sulfanylcysteine. [Enzyme]-cysteine + L-Cysteine <=> [Enzyme]-S-sulfanylcysteine + L-Alanine (R07460, EC 2.8.1.7). Catalysed by cysteine desulfurase: UBV09_09085, UBV09_23910.
3-Sulfino-L-alanine <=> Hypotaurine. 3-Sulfino-L-alanine <=> Hypotaurine + CO2 (R02466, EC 4.1.1.15). Catalysed by glutamate decarboxylase: UBV09_18550.
Taurine <=> L-Cysteate. L-Cysteate <=> Taurine + CO2 (R01682, EC 4.1.1.15). Catalysed by glutamate decarboxylase: UBV09_18550.
Taurine <=> Sulfoacetaldehyde. Taurine + 2-Oxoglutarate <=> Sulfoacetaldehyde + L-Glutamate (R01684, EC 2.6.1.55). Catalysed by taurine---2-oxoglutarate transaminase: UBV09_17935.
Mercaptopyruvate <=> L-Cysteine. L-Cysteine + 2-Oxoglutarate <=> Mercaptopyruvate + Glutamate (R00896, EC 2.6.1.1). Catalysed by aspartate aminotransferase: UBV09_09740, UBV09_19960.
Phosphoenolpyruvate <=> Pyruvate. Nucleoside triphosphate + Pyruvate <=> NDP + Phosphoenolpyruvate (R02320, EC 2.7.1.40). Catalysed by pyruvate kinase: pyk.
Phosphoenolpyruvate <=> Enolpyruvoyl-2-diphospho-5'-guanosine. Phosphoenolpyruvate + GTP <=> Enolpyruvoyl-2-diphospho-5'-guanosine + Diphosphate (R12646, EC 2.7.7.105). Catalysed by 2-phospho-L-lactate/phosphoenolpyruvate guanylyltransferase: cofC.
Enolpyruvoyl-2-diphospho-5'-guanosine <=> Dehydro coenzyme F420-0. Enolpyruvoyl-2-diphospho-5'-guanosine + 7,8-Didemethyl-8-hydroxy-5-deazariboflavin <=> GMP + Dehydro coenzyme F420-0 (R12648, EC 2.7.8.28). Catalysed by LPPG:FO 2-phospho-L-lactate transferase: cofD.
Dehydro coenzyme F420-0 <=> Coenzyme F420-0. Coenzyme F420-0 + FMN <=> Dehydro coenzyme F420-0 + Reduced FMN (R12720, EC 1.3.8.17). Catalysed by dehydro coenzyme F420 reductase / coenzyme F420-0:L-glutamate ligase / coenzyme F420-1:gamma-L-glutamate ligase: UBV09_13390.
Oxaloacetate <=> L-Aspartate. L-Aspartate + H2O + Oxygen <=> Oxaloacetate + Ammonia + Hydrogen peroxide (R00357, EC 1.4.3.16). Catalysed by L-aspartate oxidase: UBV09_18695.
2-Oxoglutarate <=> Succinyl-CoA. 2-Oxoglutarate + CoA + NAD+ <=> Succinyl-CoA + CO2 + NADH + H+ (R08549, EC 1.2.1.105). Catalysed by dihydrolipoyl dehydrogenase: lpdA; multifunctional 2-oxoglutarate metabolism enzyme: UBV09_22850.
D-Glutamate <=> D-Glutamine. D-Glutamine + H2O <=> D-Glutamate + Ammonia (R01579, EC 3.5.1.2). Catalysed by glutaminase: UBV09_01940; phosphoribosylformylglycinamidine synthase subunit PurQ / glutaminase: purQ.
(3S)-Citramalyl-CoA <=> (S)-2-Methylmalate. Succinyl-CoA + (S)-2-Methylmalate <=> Succinate + (3S)-Citramalyl-CoA (R03154, EC 2.8.3.22). Catalysed by itaconate CoA-transferase: UBV09_31015.
trans,trans-Farnesyl diphosphate <=> (1E,4S,5E,7R)-Germacra-1(10),5-dien-11-ol. trans,trans-Farnesyl diphosphate + H2O <=> (1E,4S,5E,7R)-Germacra-1(10),5-dien-11-ol + Diphosphate (R07647, EC 4.2.3.22). Catalysed by germacradienol/geosmin synthase: UBV09_26885.
5'-Methylthioadenosine <=> 5'-S-Methyl-5'-thioinosine. 5'-Methylthioadenosine + H2O <=> 5'-S-Methyl-5'-thioinosine + Ammonia (R09660, EC 3.5.4.31). Catalysed by 5-methylthioadenosine/S-adenosylhomocysteine deaminase: UBV09_08235.
Succinate semialdehyde <=> 2,4-Dihydroxyhept-2-enedioate. Succinate semialdehyde + Pyruvate <=> 2,4-Dihydroxyhept-2-enedioate (R01647, EC 4.1.2.52). Catalysed by 4-hydroxy-2-oxoheptanedioate aldolase: UBV09_30305.
2-Hydroxy-2,4-pentadienoate <=> 2-Hydroxy-6-oxonona-2,4-diene-1,9-dioate. 2-Hydroxy-2,4-pentadienoate + Succinate <=> 2-Hydroxy-6-oxonona-2,4-diene-1,9-dioate + H2O (R02603, EC 3.7.1.14). Catalysed by 2-hydroxy-6-oxonona-2,4-dienedioate hydrolase: UBV09_30320.
2-Methylpropanoyl-CoA <=> 2-Methylprop-2-enoyl-CoA. 2-Methylpropanoyl-CoA + Acceptor <=> 2-Methylprop-2-enoyl-CoA + Reduced acceptor (R02661, EC 1.3.8.5, 1.3.8.7). Catalysed by acyl-CoA dehydrogenase: UBV09_06720, UBV09_26195; short-chain 2-methylacyl-CoA dehydrogenase: UBV09_12150.
2-Methylprop-2-enoyl-CoA <=> (S)-3-Hydroxyisobutyryl-CoA. 2-Methylprop-2-enoyl-CoA + H2O <=> (S)-3-Hydroxyisobutyryl-CoA (R04224, EC 4.2.1.17). Catalysed by enoyl-CoA hydratase: UBV09_23795; 3-hydroxyacyl-CoA dehydrogenase / enoyl-CoA hydratase / 3-hydroxybutyryl-CoA epimerase: UBV09_29595.
(S)-3-Hydroxyisobutyrate <=> (S)-Methylmalonate semialdehyde. (S)-3-Hydroxyisobutyrate + NAD+ <=> (S)-Methylmalonate semialdehyde + NADH + H+ (R05066, EC 1.1.1.31). Catalysed by 3-hydroxyisobutyrate dehydrogenase: UBV09_03725, UBV09_31930.
(S)-Methylmalonate semialdehyde <=> Propanoyl-CoA. (S)-Methylmalonate semialdehyde + CoA + NAD+ <=> Propanoyl-CoA + CO2 + NADH + H+ (R00935, EC 1.2.1.27). Catalysed by malonate-semialdehyde dehydrogenase (acetylating) / methylmalonate-semialdehyde dehydrogenase: mmsA.
(S)-Methylmalonate semialdehyde <=> Methylmalonate. (S)-Methylmalonate semialdehyde + NAD+ + H2O <=> Methylmalonate + NADH + H+ (R03869, EC 1.2.1.3). Catalysed by aldehyde dehydrogenase (NAD+): UBV09_06810, UBV09_18540, UBV09_21270.
(S)-Methylmalonate semialdehyde <=> L-3-Aminoisobutanoate. L-3-Aminoisobutanoate + 2-Oxoglutarate <=> (S)-Methylmalonate semialdehyde + L-Glutamate (R04188, EC 2.6.1.22). Catalysed by 4-aminobutyrate aminotransferase / (S)-3-amino-2-methylpropionate transaminase / 5-aminovalerate transaminase: gabT.
2-Methylpropanoyl-CoA <=> [Dihydrolipoyllysine-residue (2-methylpropanoyl)transferase] S-(2-methylpropanoyl)dihydrolipoyllysine. 2-Methylpropanoyl-CoA + Enzyme N6-(dihydrolipoyl)lysine <=> CoA + [Dihydrolipoyllysine-residue (2-methylpropanoyl)transferase] S-(2-methylpropanoyl)dihydrolipoyllysine (R02662, EC 2.3.1.168). Catalysed by 2-oxoisovalerate dehydrogenase E2 component (dihydrolipoyl transacylase): UBV09_17145, UBV09_17210.
Phenylpyruvate <=> 2-Hydroxyphenylacetate. Phenylpyruvate + Oxygen <=> 2-Hydroxyphenylacetate + CO2 (R01372, EC 1.13.11.27). Catalysed by 4-hydroxyphenylpyruvate dioxygenase: hppD.
2-Phenylacetamide <=> Phenylacetic acid. 2-Phenylacetamide + H2O <=> Phenylacetic acid + Ammonia (R02540, EC 3.5.1.4). Catalysed by amidase: UBV09_04030, UBV09_19765, UBV09_22110.
Maleylpyruvate <=> 3-Fumarylpyruvate (R03868, EC 5.2.1.4). Catalysed by maleylpyruvate isomerase: UBV09_08105.
L-Phenylalanine <=> 2-Phenylacetamide. L-Phenylalanine + Oxygen <=> 2-Phenylacetamide + CO2 (R00698, EC 1.11.1.21). Catalysed by catalase-peroxidase: katG (UBV09_02230).
Mandelonitrile <=> Prunasin. Prunasin + H2O <=> Mandelonitrile + D-Glucose (R02558, EC 3.2.1.21). Catalysed by beta-glucosidase: UBV09_24725; beta-glucosidase: UBV09_10880, UBV09_12265, UBV09_28945, UBV09_32410.
Prunasin <=> Amygdalin. Prunasin + D-Glucose <=> Amygdalin + H2O (R02985, EC 3.2.1.21). Catalysed by beta-glucosidase: UBV09_24725; beta-glucosidase: UBV09_10880, UBV09_12265, UBV09_28945, UBV09_32410.
Quercetin <=> Isoquercitrin. Isoquercitrin + H2O <=> Quercetin + beta-D-Glucose (R13065, EC 3.2.1.21). Catalysed by beta-glucosidase: UBV09_24725; beta-glucosidase: UBV09_10880, UBV09_12265, UBV09_28945, UBV09_32410.
4-Coumaryl alcohol <=> p-Hydroxyphenyl lignin (R04007, EC 1.11.1.21). Catalysed by catalase-peroxidase: katG.
Coniferyl alcohol <=> Guaiacyl lignin (R02596, EC 1.11.1.21). Catalysed by catalase-peroxidase: katG.
Sinapyl alcohol <=> Syringyl lignin (R03919, EC 1.11.1.21). Catalysed by catalase-peroxidase: katG.
Itaconate <=> Itaconyl-CoA. ATP + Itaconate + CoA <=> ADP + Orthophosphate + Itaconyl-CoA (R02404, EC 6.2.1.5). Catalysed by succinyl-CoA synthetase alpha subunit: sucD; succinyl-CoA synthetase beta subunit: sucC.
Itaconate <=> Itaconyl-CoA. Succinyl-CoA + Itaconate <=> Succinate + Itaconyl-CoA (R02407, EC 2.8.3.-). Catalysed by itaconate CoA-transferase: UBV09_31015.
2-Deoxy-5-keto-D-gluconic acid 6-phosphate <=> 2-Deoxy-5-keto-D-gluconic acid. 2-Deoxy-5-keto-D-gluconic acid + ATP <=> 2-Deoxy-5-keto-D-gluconic acid 6-phosphate + ADP (R05661, EC 2.7.1.92). Catalysed by 5-dehydro-2-deoxygluconokinase: iolC (UBV09_30000).
D-Fructose 6-phosphate <=> D-Fructose 1,6-bisphosphate. Diphosphate + D-Fructose 6-phosphate <=> Orthophosphate + D-Fructose 1,6-bisphosphate (R00764, EC 2.7.1.90). Catalysed by ATP-dependent phosphofructokinase / diphosphate-dependent phosphofructokinase: UBV09_04375, UBV09_08920, UBV09_23640.
GTP <=> Guanosine 3'-diphosphate 5'-triphosphate. ATP + GTP <=> AMP + Guanosine 3'-diphosphate 5'-triphosphate (R00429, EC 2.7.6.5). Catalysed by GTP diphosphokinase / guanosine-3',5'-bis(diphosphate) 3'-diphosphatase: relA (UBV09_05765), UBV09_25185.
Guanosine 3'-diphosphate 5'-triphosphate <=> Guanosine 3',5'-bis(diphosphate). Guanosine 3'-diphosphate 5'-triphosphate + H2O <=> Guanosine 3',5'-bis(diphosphate) + Orthophosphate (R03409, EC 3.6.1.11, 3.6.1.40). Catalysed by exopolyphosphatase / guanosine-5'-triphosphate,3'-diphosphate pyrophosphatase: UBV09_13675, UBV09_18835, UBV09_31395.
Guanosine 3',5'-bis(diphosphate) <=> GDP. Guanosine 3',5'-bis(diphosphate) + H2O <=> GDP + Diphosphate (R00336, EC 3.1.7.2). Catalysed by GTP diphosphokinase / guanosine-3',5'-bis(diphosphate) 3'-diphosphatase: relA, UBV09_25185.
GDP <=> GTP. GTP + Pyruvate <=> GDP + Phosphoenolpyruvate (R00430, EC 2.7.1.40). Catalysed by pyruvate kinase: pyk.
GTP <=> 3',5'-Cyclic GMP. GTP <=> 3',5'-Cyclic GMP + Diphosphate (R00434, EC 4.6.1.1). Catalysed by adenylate cyclase: UBV09_21345.
Guanine <=> GMP. GMP + Diphosphate <=> Guanine + 5-Phospho-alpha-D-ribose 1-diphosphate (R01229, EC 2.4.2.8). Catalysed by hypoxanthine phosphoribosyltransferase: hpt (UBV09_18595).
Xanthine <=> Xanthosine 5'-phosphate. Xanthosine 5'-phosphate + Diphosphate <=> Xanthine + 5-Phospho-alpha-D-ribose 1-diphosphate (R02142, EC 2.4.2.8). Catalysed by hypoxanthine phosphoribosyltransferase: hpt.
Xanthosine 5'-phosphate <=> Xanthosine. Xanthosine 5'-phosphate + H2O <=> Xanthosine + Orthophosphate (R02719, EC 3.1.3.5). Catalysed by 5'-nucleotidase: UBV09_15665; 5'-nucleotidase: UBV09_12490.
Xanthosine <=> Xanthine. Xanthosine + Orthophosphate <=> Xanthine + alpha-D-Ribose 1-phosphate (R02297, EC 2.4.2.1). Catalysed by purine-nucleoside phosphorylase: UBV09_21290.
dGTP <=> dGMP. dGTP + H2O <=> dGMP + Diphosphate (R01855, EC 3.6.1.-). Catalysed by XTP/dITP diphosphohydrolase: rdgB (UBV09_12725).
dGTP <=> Deoxyguanosine. dGTP + H2O <=> Deoxyguanosine + Triphosphate (R01856, EC 3.1.5.1). Catalysed by dGTPase: UBV09_10605.
Deoxyguanosine <=> dGMP. dGMP + H2O <=> Deoxyguanosine + Orthophosphate (R01968, EC 3.1.3.5). Catalysed by 5'-nucleotidase: UBV09_15665; 5'-nucleotidase: UBV09_12490.
Deoxyguanosine <=> Guanine. Deoxyguanosine + Orthophosphate <=> Guanine + 2-Deoxy-D-ribose 1-phosphate (R01969, EC 2.4.2.1). Catalysed by purine-nucleoside phosphorylase: UBV09_21290.
Tetrahydrofolate <=> 10-Formyltetrahydrofolate. 10-Formyltetrahydrofolate + H2O <=> Formate + Tetrahydrofolate (R00944, EC 3.5.1.10). Catalysed by formyltetrahydrofolate deformylase: purU (UBV09_14585).
Folinic acid <=> 5,10-Methenyltetrahydrofolate. ATP + Folinic acid + H+ <=> ADP + Orthophosphate + 5,10-Methenyltetrahydrofolate (R02301, EC 6.3.3.2). Catalysed by 5-formyltetrahydrofolate cyclo-ligase: UBV09_14165.
Tetrahydrofolate <=> 10-Formyltetrahydrofolate. L-Methionyl-tRNA + 10-Formyltetrahydrofolate <=> Tetrahydrofolate + N-Formylmethionyl-tRNA (R03940, EC 2.1.2.9). Catalysed by methionyl-tRNA formyltransferase: fmt (UBV09_05575).
Tetrahydrofolate <=> 5,10-Methenyltetrahydrofolate. 5'-Phosphoribosylglycinamide + 5,10-Methenyltetrahydrofolate + H2O <=> 5'-Phosphoribosyl-N-formylglycinamide + Tetrahydrofolate (R04326, EC 2.1.2.2). Catalysed by phosphoribosylglycinamide formyltransferase 1: purN.
Thiosulfate <=> Sulfite. Thiosulfate + Cyanide ion <=> Sulfite + Thiocyanate (R01931, EC 2.8.1.1). Catalysed by thiosulfate/3-mercaptopyruvate sulfurtransferase: UBV09_15610, UBV09_25450.
Adenylyl sulfate <=> P1,P4-Bis(5'-adenosyl)tetraphosphate. Adenylyl sulfate + ATP <=> Sulfate + P1,P4-Bis(5'-adenosyl)tetraphosphate (R01618, EC 2.7.7.53). Catalysed by ATP adenylyltransferase: UBV09_05850.
AMP <=> Adenosine. ATP + Adenosine <=> ADP + AMP (R00185, EC 2.7.1.20). Catalysed by adenosine kinase: UBV09_09090, UBV09_33240.
Adenosine <=> Adenine. Adenosine + Orthophosphate <=> Adenine + alpha-D-Ribose 1-phosphate (R01561, EC 2.4.2.1). Catalysed by purine-nucleoside phosphorylase: UBV09_21290; purine-nucleoside/S-methyl-5'-thioadenosine phosphorylase / adenosine deaminase: pgeF.
AMP <=> Adenine. AMP + Diphosphate <=> Adenine + 5-Phospho-alpha-D-ribose 1-diphosphate (R00190, EC 2.4.2.7). Catalysed by adenine phosphoribosyltransferase: UBV09_05770.
P1,P4-Bis(5'-adenosyl)tetraphosphate <=> ADP. ADP + ATP <=> Orthophosphate + P1,P4-Bis(5'-adenosyl)tetraphosphate (R00126, EC 2.7.7.53). Catalysed by ATP adenylyltransferase: UBV09_05850.
ATP <=> 3',5'-Cyclic AMP. ATP <=> 3',5'-Cyclic AMP + Diphosphate (R00089, EC 4.6.1.1). Catalysed by adenylate cyclase: UBV09_21345.
dATP <=> dADP. dATP + Pyruvate <=> dADP + Phosphoenolpyruvate (R01138, EC 2.7.1.40). Catalysed by pyruvate kinase: pyk.
dADP <=> dAMP. ATP + dAMP <=> ADP + dADP (R01547, EC 2.7.4.3). Catalysed by adenylate kinase: UBV09_20300.
dAMP <=> Deoxyadenosine. dAMP + H2O <=> Deoxyadenosine + Orthophosphate (R02088, EC 3.1.3.5). Catalysed by 5'-nucleotidase: UBV09_15665; 5'-nucleotidase: UBV09_12490.
Deoxyadenosine <=> Deoxyinosine. Deoxyadenosine + H2O <=> Deoxyinosine + Ammonia (R02556, EC 3.5.4.4). Catalysed by adenosine deaminase: UBV09_03070, UBV09_19955, UBV09_21210.
Deoxyadenosine <=> Adenine. Deoxyadenosine + Orthophosphate <=> Adenine + 2-Deoxy-D-ribose 1-phosphate (R02557, EC 2.4.2.1). Catalysed by purine-nucleoside phosphorylase: UBV09_21290.
Sulfite <=> Sulfate. Sulfite + Oxygen + H2O <=> Sulfate + Hydrogen peroxide (R00533, EC 1.8.3.1). Catalysed by sulfite oxidase: UBV09_01255.
L-Methionine <=> Methanethiol. L-Methionine + H2O <=> Methanethiol + Ammonia + 2-Oxobutanoate (R00654, EC 4.4.1.11). Catalysed by methionine-gamma-lyase: UBV09_04675.
Cob(I)yrinate a,c diamide <=> Adenosyl cobyrinate a,c diamide. Cob(I)yrinate a,c diamide + ATP <=> Adenosyl cobyrinate a,c diamide + Triphosphate (R05220, EC 2.5.1.17). Catalysed by cob(I)alamin adenosyltransferase: UBV09_23445; cob(I)alamin adenosyltransferase: cobO.
1-(5'-Phosphoribosyl)-5-amino-4-imidazolecarboxamide <=> 5-Amino-4-imidazolecarboxyamide. 1-(5'-Phosphoribosyl)-5-amino-4-imidazolecarboxamide + Diphosphate <=> 5-Amino-4-imidazolecarboxyamide + 5-Phospho-alpha-D-ribose 1-diphosphate (R04378, EC 2.4.2.7). Catalysed by adenine phosphoribosyltransferase: UBV09_05770.
Hypoxanthine <=> Deoxyinosine. Deoxyinosine + Orthophosphate <=> Hypoxanthine + 2-Deoxy-D-ribose 1-phosphate (R02748, EC 2.4.2.1). Catalysed by purine-nucleoside phosphorylase: UBV09_21290.
IMP <=> Hypoxanthine. IMP + Diphosphate <=> Hypoxanthine + 5-Phospho-alpha-D-ribose 1-diphosphate (R01132, EC 2.4.2.8). Catalysed by hypoxanthine phosphoribosyltransferase: hpt.
IMP <=> GMP. IMP + Ammonia + NADP+ <=> GMP + NADPH + H+ (R01134, EC 1.7.1.7). Catalysed by GMP reductase: UBV09_05545.
Dimethylallyl diphosphate <=> tRNA containing 6-isopentenyladenosine. Dimethylallyl diphosphate + tRNA adenine <=> Diphosphate + tRNA containing 6-isopentenyladenosine (R01122, EC 2.5.1.75). Catalysed by tRNA dimethylallyltransferase: miaA (UBV09_25170).
3-Methyl-2-oxobutanoic acid <=> L-Valine. L-Valine + Pyruvate <=> 3-Methyl-2-oxobutanoic acid + L-Alanine (R01215, EC 2.6.1.66). Catalysed by alanine-synthesizing transaminase: UBV09_21565, UBV09_27575.
3-Methyl-2-oxobutanoic acid <=> L-Valine. L-Valine + H2O + NAD+ <=> 3-Methyl-2-oxobutanoic acid + Ammonia + NADH + H+ (R01434, EC 1.4.1.23). Catalysed by valine dehydrogenase (NAD+): UBV09_16005.
3-Methyl-2-oxobutanoic acid <=> [Dihydrolipoyllysine-residue (2-methylpropanoyl)transferase] S-(2-methylpropanoyl)dihydrolipoyllysine. 3-Methyl-2-oxobutanoic acid + Enzyme N6-(lipoyl)lysine <=> [Dihydrolipoyllysine-residue (2-methylpropanoyl)transferase] S-(2-methylpropanoyl)dihydrolipoyllysine + CO2 (R01701, EC 1.2.4.4). Catalysed by 2-oxoisovalerate dehydrogenase E1 component subunit alpha: pdhA; 2-oxoisovalerate dehydrogenase E1 component subunit beta: UBV09_17140, UBV09_17205.
2-Oxobutanoate <=> Propanoyl-CoA. 2-Oxobutanoate + CoA <=> Propanoyl-CoA + Formate (R06987, EC 2.3.1.54). Catalysed by formate C-acetyltransferase: pflB.
2-Oxobutanoate <=> 2-(alpha-Hydroxypropyl)thiamine diphosphate. 2-Oxobutanoate + Thiamin diphosphate <=> 2-(alpha-Hydroxypropyl)thiamine diphosphate + CO2 (R10996, EC 1.2.4.4). Catalysed by 2-oxoisovalerate dehydrogenase E1 component subunit alpha: pdhA; 2-oxoisovalerate dehydrogenase E1 component subunit beta: UBV09_17140, UBV09_17205.
2-(alpha-Hydroxypropyl)thiamine diphosphate <=> Enzyme N6-(S-propyldihydrolipoyl)lysine. 2-(alpha-Hydroxypropyl)thiamine diphosphate + Enzyme N6-(lipoyl)lysine <=> Enzyme N6-(S-propyldihydrolipoyl)lysine + Thiamin diphosphate (R10997, EC 1.2.4.4). Catalysed by 2-oxoisovalerate dehydrogenase E1 component subunit alpha: pdhA; 2-oxoisovalerate dehydrogenase E1 component subunit beta: UBV09_17140, UBV09_17205.
(S)-3-Methyl-2-oxopentanoic acid <=> [Dihydrolipoyllysine-residue (2-methylpropanoyl)transferase] S-(2-methylbutanoyl)dihydrolipoyllysine. (S)-3-Methyl-2-oxopentanoic acid + Enzyme N6-(lipoyl)lysine <=> [Dihydrolipoyllysine-residue (2-methylpropanoyl)transferase] S-(2-methylbutanoyl)dihydrolipoyllysine + CO2 (R04225, EC 1.2.4.4). Catalysed by 2-oxoisovalerate dehydrogenase E1 component subunit alpha: pdhA; 2-oxoisovalerate dehydrogenase E1 component subunit beta: UBV09_17140, UBV09_17205.
(S)-2-Methylbutanoyl-CoA <=> [Dihydrolipoyllysine-residue (2-methylpropanoyl)transferase] S-(2-methylbutanoyl)dihydrolipoyllysine. (S)-2-Methylbutanoyl-CoA + Enzyme N6-(dihydrolipoyl)lysine <=> CoA + [Dihydrolipoyllysine-residue (2-methylpropanoyl)transferase] S-(2-methylbutanoyl)dihydrolipoyllysine (R03174, EC 2.3.1.168). Catalysed by 2-oxoisovalerate dehydrogenase E2 component (dihydrolipoyl transacylase): UBV09_17145, UBV09_17210.
alpha-D-Glucose <=> D-Fructose (R00878, EC 5.3.1.5). Catalysed by xylose isomerase: xylA (UBV09_04270).
D-Fructose <=> D-Fructose 6-phosphate. ATP + D-Fructose <=> ADP + D-Fructose 6-phosphate (R00760, EC 2.7.1.4). Catalysed by fructokinase: UBV09_08095.
D-Fructose 1-phosphate <=> Glycerone phosphate. D-Fructose 1-phosphate <=> Glycerone phosphate + D-Glyceraldehyde (R02568, EC 4.1.2.13). Catalysed by fructose-bisphosphate aldolase, class II: fbaA, UBV09_32680.
D-Fructose 1-phosphate <=> D-Fructose 1,6-bisphosphate. ATP + D-Fructose 1-phosphate <=> ADP + D-Fructose 1,6-bisphosphate (R13203, EC 2.7.1.56). Catalysed by 1-phosphofructokinase: pfkB (UBV09_14230).
D-Fructose <=> D-Fructose 1-phosphate. Protein N(pi)-phospho-L-histidine + D-Fructose <=> Protein histidine + D-Fructose 1-phosphate (R03232, EC 2.7.1.202). Catalysed by fructose PTS system EIIBC or EIIC component: UBV09_14225.
alpha-D-Glucose <=> beta-D-Glucose (R01602, EC 5.1.3.3). Catalysed by aldose 1-epimerase: UBV09_10240, UBV09_10305, UBV09_17820.
beta-D-Glucose <=> beta-D-Glucose 6-phosphate. ATP + beta-D-Glucose <=> ADP + beta-D-Glucose 6-phosphate (R01600, EC 2.7.1.2). Catalysed by glucokinase: UBV09_03875, UBV09_08955, UBV09_15145, UBV09_27695.
beta-D-Glucose <=> beta-D-Glucose 6-phosphate. Polyphosphate + beta-D-Glucose <=> Polyphosphate + beta-D-Glucose 6-phosphate (R02187, EC 2.7.1.63). Catalysed by polyphosphate glucokinase: UBV09_21885.
alpha-D-Glucose 6-phosphate <=> alpha-D-Glucose. Protein N(pi)-phospho-L-histidine + D-Glucose <=> Protein histidine + alpha-D-Glucose 6-phosphate (R02738, EC 2.7.1.199). Catalysed by sugar PTS system EIIA component: UBV09_05185.
CTP <=> CMP. CTP + H2O <=> CMP + Diphosphate (R00515, EC 3.6.1.-). Catalysed by nucleoside triphosphate pyrophosphatase: UBV09_21320.
CMP <=> Cytidine. CMP + H2O <=> Cytidine + Orthophosphate (R00511, EC 3.1.3.5). Catalysed by 5'-nucleotidase: UBV09_15665; 5'-nucleotidase: UBV09_12490.
Cytidine <=> Uridine. Cytidine + H2O <=> Uridine + Ammonia (R01878, EC 3.5.4.5). Catalysed by cytidine deaminase: UBV09_21165, UBV09_32380.
Uracil <=> Cytosine. Cytosine + H2O <=> Uracil + Ammonia (R00974, EC 3.5.4.1). Catalysed by cytosine/creatinine deaminase: UBV09_19915; cytosine/creatinine deaminase: UBV09_19300.
Uracil <=> Pseudouridine 5'-phosphate. Uracil + D-Ribose 5-phosphate <=> Pseudouridine 5'-phosphate + H2O (R01055, EC 4.2.1.70). Catalysed by pseudouridylate synthase: UBV09_08165.
CMP <=> Cytidine. ATP + Cytidine <=> ADP + CMP (R00513, EC 2.7.1.48). Catalysed by uridine kinase: UBV09_21255.
CMP <=> Cytidine. UTP + Cytidine <=> UDP + CMP (R00516). Catalysed by uridine kinase: UBV09_21255.
CMP <=> Cytidine. GTP + Cytidine <=> GDP + CMP (R00517, EC 2.7.1.48). Catalysed by uridine kinase: UBV09_21255.
CMP <=> Cytidine. dATP + Cytidine <=> dADP + CMP (R01548). Catalysed by uridine kinase: UBV09_21255.
CMP <=> Cytidine. dGTP + Cytidine <=> dGDP + CMP (R02091). Catalysed by uridine kinase: UBV09_21255.
CMP <=> Cytidine. dCTP + Cytidine <=> dCDP + CMP (R02371). Catalysed by uridine kinase: UBV09_21255.
CMP <=> Cytidine. dUTP + Cytidine <=> dUDP + CMP (R02372). Catalysed by uridine kinase: UBV09_21255.
CDP <=> CMP. ATP + CMP <=> ADP + CDP (R00512, EC 2.7.4.25). Catalysed by CMP/dCMP kinase: cmk (UBV09_07040).
dCTP <=> dUTP. dCTP + H2O <=> dUTP + Ammonia (R02325, EC 3.5.4.13). Catalysed by dCTP deaminase: dcd (UBV09_17695).
dUDP <=> dUMP. ATP + dUMP <=> ADP + dUDP (R02098, EC 2.7.4.9). Catalysed by dTMP kinase: tmk.
D-Proline <=> 1-Pyrroline-2-carboxylate. D-Proline + Oxygen <=> 1-Pyrroline-2-carboxylate + Hydrogen peroxide (R02894, EC 1.4.3.3). Catalysed by D-amino-acid oxidase: UBV09_29625.
L-Serine <=> Dehydroalanine. L-Serine <=> Dehydroalanine + H2O (R00590, EC 4.3.1.17). Catalysed by L-serine dehydratase: UBV09_23825.
L-Serine <=> L-Cysteine. L-Serine + Hydrogen sulfide <=> L-Cysteine + H2O (R00891, EC 4.2.1.22). Catalysed by cystathionine beta-synthase: UBV09_13595.
L-Serine <=> 5,10-Methylenetetrahydromethanopterin. L-Serine + 5,6,7,8-Tetrahydromethanopterin <=> 5,10-Methylenetetrahydromethanopterin + Glycine + H2O (R09099, EC 2.1.2.1). Catalysed by glycine hydroxymethyltransferase: UBV09_20880, glyA.
D-Glycerate <=> 2-Hydroxy-3-oxopropanoate. D-Glycerate + NAD+ <=> 2-Hydroxy-3-oxopropanoate + NADH + H+ (R01745, EC 1.1.1.60). Catalysed by 2-hydroxy-3-oxopropionate reductase: UBV09_27440.
D-Glycerate <=> 2-Hydroxy-3-oxopropanoate. D-Glycerate + NADP+ <=> 2-Hydroxy-3-oxopropanoate + NADPH + H+ (R01747, EC 1.1.1.60). Catalysed by 2-hydroxy-3-oxopropionate reductase: UBV09_27440.
Chitin <=> N-Acetyl-D-glucosamine. Chitin + H2O <=> N-Acetyl-D-glucosamine + Chitin (R01206, EC 3.2.1.14). Catalysed by chitinase: UBV09_05390, UBV09_23420.
Chitosan <=> D-Glucosaminide. Chitosan + H2O <=> D-Glucosaminide + Chitosan (R02833, EC 3.2.1.132). Catalysed by chitosanase: UBV09_08435.
Chitin <=> Chitobiose. Chitin + H2O <=> Chitobiose + Chitin (R02334, EC 3.2.1.14). Catalysed by chitinase: UBV09_05390, UBV09_23420.
Chitobiose <=> N-Acetyl-D-glucosamine. Chitobiose + H2O <=> 2 N-Acetyl-D-glucosamine (R00022, EC 3.2.1.52). Catalysed by beta-N-acetylhexosaminidase: UBV09_12040, UBV09_26115, UBV09_30360; hexosaminidase: UBV09_12930, UBV09_21020.
Uroporphyrinogen I <=> Coproporphyrinogen I. Uroporphyrinogen I <=> Coproporphyrinogen I + 4 CO2 (R04972, EC 4.1.1.37). Catalysed by uroporphyrinogen decarboxylase: hemE.
Protoporphyrin <=> Magnesium protoporphyrin. ATP + Protoporphyrin + Magnesium cation + H2O <=> ADP + Orthophosphate + Magnesium protoporphyrin + 2 H+ (R03877, EC 6.6.1.1). Catalysed by magnesium chelatase subunit D: UBV09_07535.
Heme <=> Heme O. Heme + H2O + trans,trans-Farnesyl diphosphate <=> Heme O + Diphosphate (R07411, EC 2.5.1.141). Catalysed by heme o synthase: UBV09_07950.
Heme O <=> Heme A. Heme O + H2O + 2 Acceptor <=> Heme A + 2 Reduced acceptor (R07412, EC 1.17.99.9). Catalysed by heme a synthase: UBV09_07930.
Heme <=> Biliverdin. Heme + 6 Reduced ferredoxin + 3 Oxygen + 6 H+ <=> Biliverdin + Fe2+ + CO + 6 Oxidized ferredoxin + 3 H2O (R11579, EC 1.14.15.20). Catalysed by heme oxygenase (biliverdin-producing, ferredoxin): UBV09_09525.
Hydroxyproline <=> L-1-Pyrroline-3-hydroxy-5-carboxylate. Hydroxyproline + NAD+ <=> L-1-Pyrroline-3-hydroxy-5-carboxylate + NADH + H+ (R03291, EC 1.5.1.2). Catalysed by pyrroline-5-carboxylate reductase: proC.
Hydroxyproline <=> L-1-Pyrroline-3-hydroxy-5-carboxylate. Hydroxyproline + NADP+ <=> L-1-Pyrroline-3-hydroxy-5-carboxylate + NADPH + H+ (R03293, EC 1.5.1.2). Catalysed by pyrroline-5-carboxylate reductase: proC.
L-Proline <=> D-Proline (R01255, EC 5.1.1.4). Catalysed by proline racemase: UBV09_29380.
alpha-D-Ribose 1-phosphate <=> D-Ribose 5-phosphate (R01057, EC 5.4.2.2). Catalysed by phosphoglucomutase: pgm.
UMP <=> UTP. UTP + H2O <=> UMP + Diphosphate (R00662, EC 3.6.1.-). Catalysed by nucleoside triphosphate pyrophosphatase: UBV09_21320.
UMP <=> Uridine. UMP + H2O <=> Uridine + Orthophosphate (R00963, EC 3.1.3.5). Catalysed by 5'-nucleotidase: UBV09_15665; 5'-nucleotidase: UBV09_12490.

The pathway described above: Metabolic pathways - Streptomyces griseoincarnatus
KEGG pathway sgro01100
